De Novo Triacylglycerol Biosynthesis TG(i-19:0/a-21:0/22:0) (SMP0039685, PW040589)

Organism: Homo sapiens
Category: Metabolic

Summary:
A triglyceride (TG, triacylglycerol, TAG, or triacylglyceride) is an ester derived from glycerol and three fatty acids. Triglycerides are the main constituents of body fat in humans and other animals, as well as vegetable fat. They are also present in the blood to enable the bidirectional transference of adipose fat and blood glucose from the liver, and are a major component of human skin oils. (Wikipedia) De novo biosynthesis of triglycerides is also known as the phosphatidic acid pathway, and it is mainly associated with the liver and adipose tissue. All membrane-localized enzymes are coloured dark green in the image. First, dihydroxyacetone phosphate (or glycerone phosphate) from glycolysis is used by the cytosolic enzyme glycerol-3-phosphate dehydrogenase [NAD(+)] to synthesize sn-glycerol 3-phosphate. Second, the mitochondrial outer membrane enzyme glycerol-3-phosphate acyltransferase esterifies an acyl-group to the sn-1 position of sn-glycerol 3-phosphate to form 1-acyl-sn-glycerol 3-phosphate (lysophosphatidic acid or LPA). The next three steps are localized to the endoplasmic reticulum membrane. The enzyme 1-acyl-sn-glycerol-3-phosphate acyltransferase converts LPA into phosphatidic acid (1,2-diacyl-sn-glycerol 3-phosphate) by esterifying an acyl-group to the sn-2 position of the glycerol backbone. Next, magnesium-dependent phosphatidate phosphatase catalyzes the conversion of phosphatidic acid into diacylglycerol. Last, the enzyme diacylglycerol O-acyltransferase synthesizes triacylglycerol from diacylglycerol and a fatty acyl-CoA.

Steps:
1. NADH + Dihydroxyacetone phosphate + Hydrogen Ion => NAD + Glycerol 3-phosphate; enzyme: Glycerol-3-phosphate dehydrogenase [NAD(+)], cytoplasmic (GPD1)
2. Isononadecanoyl-CoA + Glycerol 3-phosphate => Coenzyme A + LPA(i-19:0/0:0); enzyme: Glycerol-3-phosphate acyltransferase 1, mitochondrial (GPAM)
3. Anteisoheneicosanoyl-CoA + LPA(i-19:0/0:0) => Coenzyme A + PA(i-19:0/a-21:0); enzyme: 1-acyl-sn-glycerol-3-phosphate acyltransferase alpha (AGPAT1)
4. Water + PA(i-19:0/a-21:0) => Phosphate + DG(i-19:0/a-21:0/0:0); enzyme: Phosphatidate phosphatase LPIN1 (LPIN1)
5. Docosanoyl-CoA + DG(i-19:0/a-21:0/0:0) => Coenzyme A + TG(i-19:0/a-21:0/22:0); enzyme: Diacylglycerol O-acyltransferase 1 (DGAT1)

Linked pathways:
Glycolysis via Dihydroxyacetone phosphate

Proteins:
Glycerol-3-phosphate acyltransferase 1, mitochondrial (GPAM, Q9HCL2); Glycerol-3-phosphate dehydrogenase [NAD(+)], cytoplasmic (GPD1, P21695); 1-acyl-sn-glycerol-3-phosphate acyltransferase alpha (AGPAT1, Q99943); Diacylglycerol O-acyltransferase 1 (DGAT1, O75907); Phosphatidate phosphatase LPIN1 (LPIN1, Q14693)

Metabolites:
Anteisoheneicosanoyl-CoA; Coenzyme A; DG(i-19:0/a-21:0/0:0); Dihydroxyacetone phosphate; Docosanoyl-CoA; Glycerol 3-phosphate; Hydrogen Ion; Isononadecanoyl-CoA; LPA(i-19:0/0:0); NAD; NADH; PA(i-19:0/a-21:0); Phosphate; TG(i-19:0/a-21:0/22:0); Water

References:
PMID 18238778, PMID 21873652, PMID 16214399, PMID 8944226, PMID 24549054, PMID 7772607, PMID 14702039, PMID 17974005